One subsystem of KBase model GCF_000008345.1, a genome-scale metabolic model of Cutibacterium acnes KPA171202: 13 reactions and 15 genes.
The model file names no subsystems; reactions are grouped by the subsystem or pathway that their identifiers have in BiGG, VMH, KEGG or MetaCyc, so a group may be only a fragment of its pathway.

1. ATP:D-ribose 5-phosphotransferase, EC 2.7.1.15
   ATP + D-Ribose <-> ADP + H+ + ribose-5-phosphate  (cytosol)
   Genes: PPA_RS00090 and PPA_RS06110

2. D-ribose-5-phosphate aldose-ketose-isomerase, EC 5.3.1.6
   ribose-5-phosphate <-> D-Ribulose5-phosphate  (cytosol)
   Genes: PPA_RS08190 and PPA_RS11745

3. D-Ribulose-5-phosphate 3-epimerase, EC 5.1.3.1
   D-Ribulose5-phosphate <-> D-Xylulose5-phosphate  (cytosol)
   Genes: PPA_RS06045

4. Sedoheptulose-7-phosphate:D-glyceraldehyde-3-phosphate glycolaldehyde transferase, EC 2.2.1.1
   Glyceraldehyde3-phosphate + Sedoheptulose7-phosphate <-> ribose-5-phosphate + D-Xylulose5-phosphate  (cytosol)
   Genes: PPA_RS11715

5. ATP:D-ribose-5-phosphate diphosphotransferase, EC 2.7.6.1
   ATP + ribose-5-phosphate <-> AMP + H+ + PRPP  (cytosol)
   Genes: PPA_RS02720

6. ATP:2-dehydro-3-deoxy-D-gluconate 6-phosphotransferase, EC 2.7.1.178, 2.7.1.45
   ATP + 2-keto-3-deoxygluconate <-> ADP + H+ + 2-Keto-3-deoxy-6-phosphogluconate  (cytosol)
   Genes: PPA_RS01890

7. 2-dehydro-3-deoxy-D-gluconate-6-phosphate D-glyceraldehyde-3-phosphate-lyase, EC 4.1.2.-, 4.1.2.14
   2-Keto-3-deoxy-6-phosphogluconate <-> Pyruvate + Glyceraldehyde3-phosphate  (cytosol)
   Genes: PPA_RS01895

8. sedoheptulose-7-phosphate:D-glyceraldehyde-3-phosphate glyceronetransferase, EC 2.2.1.2
   Glyceraldehyde3-phosphate + Sedoheptulose7-phosphate <-> D-fructose-6-phosphate + D-Erythrose4-phosphate  (cytosol)
   Genes: PPA_RS02300

9. 2-deoxy-D-ribose-5-phosphate acetaldehyde-lyase (D-glyceraldehyde-3-phosphate-forming), EC 4.1.2.4
   deoxyribose-5-phosphate <-> Acetaldehyde + Glyceraldehyde3-phosphate  (cytosol)
   Genes: PPA_RS10270 and PPA_RS06125

10. Deoxyribokinase, EC 2.7.1.15
   ADP + H+ + deoxyribose-5-phosphate <-> ATP + Thyminose  (cytosol)
   Genes: PPA_RS00090 and PPA_RS06110

11. beta-D-Glucose-6-phosphate:NADP+ 1-oxoreductase, EC 1.1.1.49
   NADP + beta-D-Glucose 6-phosphate <-> NADPH + H+ + 6-phospho-D-glucono-1-5-lactone  (cytosol)
   Genes: PPA_RS07875

12. 6-Phospho-D-glucono-1,5-lactone lactonohydrolase, EC 3.1.1.31
   H2O + 6-phospho-D-glucono-1-5-lactone -> H+ + 6-Phospho-D-gluconate  (cytosol)
   Genes: PPA_RS07885

13. 6-Phospho-D-gluconate:NADP+ 2-oxidoreductase (decarboxylating), EC 1.1.1.351, 1.1.1.44
   NADP + 6-Phospho-D-gluconate -> NADPH + CO2 + D-Ribulose5-phosphate  (cytosol)
   Genes: PPA_RS08220

Genes: PPA_RS01895, PPA_RS08190, PPA_RS11745, PPA_RS00090, PPA_RS06110, PPA_RS01890, PPA_RS06045, PPA_RS07885, PPA_RS02300, PPA_RS10270, PPA_RS06125, PPA_RS02720, PPA_RS08220, PPA_RS11715, PPA_RS07875

Subsystem: Pentose phosphate pathway